2774_or_mb1_mdr_rdr_dp_mb2_lib_bz_fix (JorgeAEP/JorgeEspejel_MasterThesis): Terpenoid backbone biosynthesis
Organism: an organism or community that the file does not name
3 reactions and 3 genes.
The model file names no subsystems; reactions are grouped by the subsystem or pathway that their identifiers have in BiGG, VMH, KEGG or MetaCyc, so a group may be only a fragment of its pathway.

1. 1-hydroxy-2-methyl-2-(E)-butenyl 4-diphosphate reductase (dmpp) (DMPPS_syn), EC 1.17.1.2
   1-hydroxy-2-methyl-2-(E)-butenyl 4-diphosphate + H+ + Nicotinamide adenine dinucleotide phosphate - reduced -> Dimethylallyl diphosphate + H2O + Nicotinamide adenine dinucleotide phosphate  (cytosol)
   Genes: LFDGHD_03420

2. Hydroxymethylglutaryl-CoA lyase (HMGL), EC 4.1.3.4
   Hydroxymethylglutaryl CoA -> Acetoacetate + Acetyl-CoA  (cytosol)
   Genes: LFDGHD_04734 or LFDGHD_02289

3. 1-hydroxy-2-methyl-2-(E)-butenyl 4-diphosphate reductase (ipdp) (IPDPS_syn), EC 1.17.1.2
   1-hydroxy-2-methyl-2-(E)-butenyl 4-diphosphate + H+ + Nicotinamide adenine dinucleotide phosphate - reduced -> H2O + Isopentenyl diphosphate + Nicotinamide adenine dinucleotide phosphate  (cytosol)
   Genes: LFDGHD_03420